2018038.0 (lanl/friendlyNets): molybdenum cofactor biosynthesis
Organism: Collinsella sp. TF06-26
5 reactions and 4 genes.
The model file names no subsystems; reactions are grouped by the subsystem or pathway that their identifiers have in BiGG, VMH, KEGG or MetaCyc, so a group may be only a fragment of its pathway.

1. rxn45425_c0, EC 4.1.99.22
   A(H2) + S-Adenosyl-L-methionine + GTP <-> 5'-Deoxyadenosine + an oxidized electron carrier + (8S)-3',8-cyclo-7,8-dihydroguanosine 5'-triphosphate + L-Methionine + H+  (cytosol)
   Genes: WP_233502838.1

2. rxn41896_c0, EC 2.8.1.12
   8-amino-2,12,12-trihydroxy-4,4a,5a,6,9,10,11,11a,12,12a-decahydro-[1,3,2]dioxaphosphinino[4',5':5,6]pyrano[3,2-g]pteridine 2-oxide + 2 Thiocarboxylated-MPT-synthases + H2O <-> Molybdopterin + 2 C-terminal Gly-Gly residue + 4 H+  (cytosol)
   Genes: WP_089572611.1

3. thiocarboxylated molybdopterin synthase:cyclic pyranopterin monophosphate sulfurtransferase, EC 2.8.1.12
   2 MPT-Synthases + Molybdopterin -> H2O + 8-amino-2,12,12-trihydroxy-4,4a,5a,6,9,10,11,11a,12,12a-decahydro-[1,3,2]dioxaphosphinino[4',5':5,6]pyrano[3,2-g]pteridine 2-oxide + 2 Thiocarboxylated-MPT-synthases  (cytosol)
   Genes: WP_089572611.1

4. ATP:molybdopterin adenylyltransferase, EC 2.7.7.75
   ATP + Molybdopterin <-> PPi + 5'-O-{[({[(5aR,8R,9aR)-2-amino-4-oxo-6-sulfanyl-7-sulfido-3,5,5a,8,9a,10-hexahydro-4H-pyrano[3,2-g]pteridin-8-yl]methoxy}phosphinato)oxy]phosphinato}adenosine  (cytosol)
   Genes: WP_089571614.1

5. adenylyl-molybdopterin:molybdate molybdate transferase (AMP-forming), EC 2.10.1.1
   Molybdate + 5'-O-{[({[(5aR,8R,9aR)-2-amino-4-oxo-6-sulfanyl-7-sulfido-3,5,5a,8,9a,10-hexahydro-4H-pyrano[3,2-g]pteridin-8-yl]methoxy}phosphinato)oxy]phosphinato}adenosine + H+ -> Mo-molybdopterin + H2O + AMP  (cytosol)
   Genes: WP_089571946.1